Entner-Doudoroff pathway II (non-phosphorylative) in Bacteroides caccae
Subsystem of Generated by homology with MetaCyc database (JunGeng/Microbiota-D3), a genome-scale metabolic model of Bacteroides caccae. It holds 3 reactions and 3 genes.

reaction | equation | compartment | EC | gene rule | PMID
2PGADEHYDRAT-RXN: enolase;phosphoglycerate enolase;phosphopyruvate hydratase | 2-phospho-D-glycerate <=> phosphoenolpyruvate + H2O | system | 4.2.1.11 | WP_005677550.1 | -
PEPDEPHOS-RXN: pyruvate kinase | ADP + phosphoenolpyruvate + H+ => ATP + pyruvate | system | 2.7.1.40 | WP_005675228.1 | -
PYRUFLAVREDUCT-RXN: pyruvate synthase;pyruvate:ferredoxin oxidoreductase;pyruvate ferredoxin oxidoreductase;pyruvate-ferredoxin oxidoreductase | CoA + 2 Oxidized-ferredoxins + pyruvate <=> acetyl-CoA + CO2 + H+ + 2 Reduced-ferredoxins | system | 1.2.7.1 | WP_005678365.1 | -